Alanine, aspartate and glutamate metabolism - Synechococcus sp. WH 8109
KEGG pathway syh00250
Organism: Synechococcus sp. WH 8109 (Prokaryotes > Bacteria > Cyanobacteriota > Synechococcus)
Genes are placed on KEGG's reference pathway by orthology. The organism may not use every step.
Class: Metabolism > Amino acid metabolism

Reactions
- L-Glutamate => L-Glutamine. ATP + L-Glutamate + Ammonia <=> ADP + Orthophosphate + L-Glutamine (R00253, EC 6.3.1.2). Catalysed by glutamine synthetase: glnA (Syncc8109_1475).
- L-Glutamine => Ammonia + L-Glutamate. L-Glutamine + H2O <=> L-Glutamate + Ammonia (R00256, EC 3.5.1.2, 6.3.5.5). Catalysed by carbamoyl-phosphate synthase large subunit: carB (Syncc8109_0864); carbamoyl-phosphate synthase small subunit: carA (Syncc8109_1532); phosphoribosylformylglycinamidine synthase subunit PurQ / glutaminase: purQ_(purL (Syncc8109_0826).
- L-Glutamine => Carbamoyl phosphate. 2 ATP + L-Glutamine + HCO3- + H2O <=> 2 ADP + Orthophosphate + L-Glutamate + Carbamoyl phosphate (R00575, EC 6.3.5.5). Catalysed by carbamoyl-phosphate synthase large subunit: carB; carbamoyl-phosphate synthase small subunit: carA.
- L-Glutamine => D-Glucosamine 6-phosphate. L-Glutamine + D-Fructose 6-phosphate <=> L-Glutamate + D-Glucosamine 6-phosphate (R00768, EC 2.6.1.16). Catalysed by glutamine---fructose-6-phosphate transaminase (isomerizing): glmS (Syncc8109_0151).
- L-Glutamine => 5-Phosphoribosylamine. 5-Phosphoribosylamine + Diphosphate + L-Glutamate <=> L-Glutamine + 5-Phospho-alpha-D-ribose 1-diphosphate + H2O (R01072, EC 2.4.2.14). Catalysed by amidophosphoribosyltransferase: purF (Syncc8109_0005).
- Pyruvate => L-Alanine. L-Alanine + NAD+ + H2O <=> Pyruvate + Ammonia + NADH + H+ (R00396, EC 1.4.1.1). Catalysed by alanine dehydrogenase: ald (Syncc8109_2262).
- L-Alanine => Pyruvate. L-Alanine + Glyoxylate <=> Pyruvate + Glycine (R00369, EC 2.6.1.44). Catalysed by alanine-glyoxylate transaminase / serine-glyoxylate transaminase / serine-pyruvate transaminase: spt (Syncc8109_1473).
- L-Aspartate <=> Oxaloacetate. L-Aspartate + 2-Oxoglutarate <=> Oxaloacetate + L-Glutamate (R00355, EC 2.6.1.1). Catalysed by aspartate aminotransferase: aspC (Syncc8109_1393).
- L-Aspartate => Oxaloacetate. L-Aspartate + H2O + Oxygen <=> Oxaloacetate + Ammonia + Hydrogen peroxide (R00357, EC 1.4.3.16). Catalysed by L-aspartate oxidase: nadB (Syncc8109_2430).
- L-Asparagine => L-Aspartate. L-Asparagine + H2O <=> L-Aspartate + Ammonia (R00485, EC 3.5.1.1). Catalysed by L-asparaginase: Syncc8109_0868, yccC (Syncc8109_2558).
- N-Acetyl-L-aspartate => L-Aspartate. N-Acetyl-L-aspartate + H2O <=> Acetate + L-Aspartate (R00488, EC 3.5.1.15). Catalysed by aspartoacylase: Syncc8109_0569.
- L-Aspartate <=> L-Asparagine. ATP + L-Aspartate + L-Glutamine + H2O <=> AMP + Diphosphate + L-Asparagine + L-Glutamate (R00578, EC 6.3.5.4). Catalysed by asparagine synthase (glutamine-hydrolysing): asnB (Syncc8109_2693).
- L-Aspartate => N6-(1,2-Dicarboxyethyl)-AMP. GTP + IMP + L-Aspartate <=> GDP + Orthophosphate + N6-(1,2-Dicarboxyethyl)-AMP (R01135, EC 6.3.4.4). Catalysed by adenylosuccinate synthase: purA (Syncc8109_0759).
- N6-(1,2-Dicarboxyethyl)-AMP => Fumarate. N6-(1,2-Dicarboxyethyl)-AMP <=> Fumarate + AMP (R01083, EC 4.3.2.2). Catalysed by adenylosuccinate lyase: purB (Syncc8109_2289).
- L-Aspartate => N-Carbamoyl-L-aspartate. Carbamoyl phosphate + L-Aspartate <=> Orthophosphate + N-Carbamoyl-L-aspartate (R01397, EC 2.1.3.2). Catalysed by aspartate carbamoyltransferase catalytic subunit: pyrB (Syncc8109_0293), pyrB (Syncc8109_2694).
- L-Aspartate => N-(L-Arginino)succinate. ATP + L-Citrulline + L-Aspartate <=> AMP + Diphosphate + N-(L-Arginino)succinate (R01954, EC 6.3.4.5). Catalysed by argininosuccinate synthase: argG (Syncc8109_2749).
- N-(L-Arginino)succinate => Fumarate. N-(L-Arginino)succinate <=> Fumarate + L-Arginine (R01086, EC 4.3.2.1). Catalysed by argininosuccinate lyase: argH (Syncc8109_0014).
